# 1-Acyl-sn-glycero-3-phosphoglycerol (N-C14:0) metabolism (SMP0682377)

Organism: Acidithiobacillus ferrooxidans
Category: Metabolite Pathway / Metabolic
Propagated by homology from SMP0653495

## Description
The metabolism of 1-Acyl-sn-glycero-3-phosphoethanolamine compounds represents a tightly coordinated sequence of biosynthetic and degradative processes that connect lipid metabolism with central carbon pathways such as glycolysis. The pathway typically begins with the formation of glycerol 3-phosphate, generated through the NADPH-dependent reduction of dihydroxyacetone phosphate (DHAP) by glycerol-3-phosphate dehydrogenase, linking the lipid pathway to glycolytic intermediates. This glycerol 3-phosphate then serves as a foundational scaffold for phospholipid biosynthesis. In the first acylation step, glycerol-3-phosphate acyltransferase transfers an acyl group from a corresponding acyl-CoA (such as lauroyl-, myristoyl-, or palmitoyl-CoA) to the sn-1 position, producing a lysophosphatidic acid (LysoPA) species. A second acyl chain, typically unsaturated, is added at the sn-2 position by 1-acylglycerol-3-phosphate O-acyltransferase, forming a fully acylated phosphatidic acid (PA). This PA is then activated by CDP-diglyceride synthetase using cytidine triphosphate (CTP) to yield CDP-diacylglycerol (CDP-DG), a key intermediate in the biosynthesis of phospholipids. Through the action of phosphatidylserine synthase, L-serine is incorporated to form phosphatidylserine (PS), which is subsequently decarboxylated by phosphatidylserine decarboxylase to produce phosphatidylethanolamine (PE). This PE can then undergo N-acylation of its ethanolamine headgroup, catalyzed by phospholipase A1, which transfers an additional acyl group (often saturated) from an acyl-CoA to form 1-Acyl-sn-glycero-3-phosphoethanolamine (N-acyl-PE). At this point, the N-acyl-PE molecule may function as a membrane-associated signaling or structural lipid. However, it can also be routed back into central metabolism. Glycerophosphoryl diester phosphodiesterase hydrolyzes the compound to yield 1-acyl-sn-glycerol 3-phosphate, ethanolamine, and a proton. The liberated ethanolamine is further catabolized by ethanolamine ammonia-lyase, which converts it into acetaldehyde and ammonia. Acetaldehyde is then oxidized by acetaldehyde dehydrogenase in the presence of NAD⁺ and Coenzyme A to form acetyl-CoA, a core metabolic intermediate that feeds directly into the TCA cycle or glycolysis via the acetyl-CoA.